Lipoic acid metabolism in Thioalkalivibrio sp. (strain HL-EbGR7)
Subsystem of Path2Models BMID000000141449, a genome-scale metabolic model of Thioalkalivibrio sp. (strain HL-EbGR7). It holds 6 reactions and 3 genes.
The model assigns no subsystems; reactions are grouped by the KEGG pathway of their KEGG reaction, so a group may be only a fragment of its pathway. Arrows are two-way because the pipeline did not curate directions.

- AMP + a [lipoyl-carrier protein] N6-lipoyl-L-lysine <=> lipoyl-AMP(1-) + apoprotein in the intracellular. R07771 (EC 2.7.7.63), encoded by Tgr7_2206.
- H(+) + lipoate + ATP <=> diphosphate(3-) + lipoyl-AMP(1-) in the intracellular. ATP:lipoate adenylyltransferase (EC 2.7.7.63), encoded by Tgr7_2206.
- holo-[acyl-carrier protein] + a [lipoyl-carrier protein] N6-lipoyl-L-lysine <=> Lipoyl-[acp] + apoprotein in the intracellular. lipoyl-[acp]:protein N6-lipoyltransferase (EC 2.3.1.181), encoded by Tgr7_2704.
- 2 5'-deoxyadenosine + 2 L-methionine zwitterion + Lipoyl-[acp] <=> 2 S-adenosyl-L-methionine + 2 a sulfur acceptor + octanoyl-[acyl-carrier protein] in the intracellular. octanoyl-[acp]:sulfur sulfurtransferase (EC 2.8.1.8), encoded by Tgr7_2696.
- 2 5'-deoxyadenosine + 2 L-methionine zwitterion + a [lipoyl-carrier protein] N6-lipoyl-L-lysine <=> 2 S-adenosyl-L-methionine + Protein N6-(octanoyl)lysine + 2 a sulfur acceptor in the intracellular. protein N6-(octanoyl)lysine:sulfur sulfurtransferase (EC 2.8.1.8), encoded by Tgr7_2696.
- apoprotein + octanoyl-[acyl-carrier protein] <=> Protein N6-(octanoyl)lysine + holo-[acyl-carrier protein] in the intracellular. octanoyl-[acp]:protein N6-octanoyltransferase (EC 2.3.1.181), encoded by Tgr7_2704.